Metabolic pathways - Bordetella pertussis 18323 (part 2 of 7)
KEGG pathway bper01100
Organism: Bordetella pertussis 18323 (Prokaryotes > Bacteria > Betaproteobacteria > Bordetella)
Derived from the reference map by orthology, which does not show that the pathway is active here.

## Lysine biosynthesis, succinyl-DAP pathway, aspartate => lysine (module M00016, complete in this genome)
(4) (2S,4S)-4-Hydroxy-2,3,4,5-tetrahydrodipicolinate <=> 2,3,4,5-Tetrahydrodipicolinate. 2,3,4,5-Tetrahydrodipicolinate + NAD+ + H2O <=> (2S,4S)-4-Hydroxy-2,3,4,5-tetrahydrodipicolinate + NADH + H+ (R04198, EC 1.17.1.8). Catalysed by 4-hydroxy-tetrahydrodipicolinate reductase: dapB (BN118_1517). Alternatively: 2,3,4,5-Tetrahydrodipicolinate + NADP+ + H2O <=> (2S,4S)-4-Hydroxy-2,3,4,5-tetrahydrodipicolinate + NADPH + H+ (R04199, EC 1.17.1.8). Catalysed by 4-hydroxy-tetrahydrodipicolinate reductase: dapB.
(5) 2,3,4,5-Tetrahydrodipicolinate <=> N-Succinyl-2-L-amino-6-oxoheptanedioate. Succinyl-CoA + 2,3,4,5-Tetrahydrodipicolinate + H2O <=> CoA + N-Succinyl-2-L-amino-6-oxoheptanedioate (R04365, EC 2.3.1.117). Catalysed by 2,3,4,5-tetrahydropyridine-2,6-dicarboxylate N-succinyltransferase: dapD (BN118_1626).
(6) N-Succinyl-2-L-amino-6-oxoheptanedioate <=> N-Succinyl-LL-2,6-diaminoheptanedioate. N-Succinyl-LL-2,6-diaminoheptanedioate + 2-Oxoglutarate <=> N-Succinyl-2-L-amino-6-oxoheptanedioate + L-Glutamate (R04475, EC 2.6.1.17). Catalysed by acetylornithine/N-succinyldiaminopimelate aminotransferase: argM (BN118_0423), argD (BN118_2720); N-succinyldiaminopimelate aminotransferase: dapC (BN118_1627).
(7) N-Succinyl-LL-2,6-diaminoheptanedioate <=> LL-2,6-Diaminoheptanedioate. N-Succinyl-LL-2,6-diaminoheptanedioate + H2O <=> Succinate + LL-2,6-Diaminoheptanedioate (R02734, EC 3.5.1.18). Catalysed by succinyl-diaminopimelate desuccinylase: dapE (BN118_1625).
(8) LL-2,6-Diaminoheptanedioate <=> meso-2,6-Diaminoheptanedioate (R02735, EC 5.1.1.7). Catalysed by diaminopimelate epimerase: dapF (BN118_3202).
(9) meso-2,6-Diaminoheptanedioate <=> L-Lysine. meso-2,6-Diaminoheptanedioate <=> L-Lysine + CO2 (R00451, EC 4.1.1.20). Catalysed by diaminopimelate decarboxylase: lysA (BN118_2972).

## Heme biosynthesis, plants and bacteria, glutamate => heme (module M00121, complete in this genome)
(1) L-Glutamate <=> L-Glutamyl-tRNA(Glu). tRNA(Glu) + L-Glutamate + ATP <=> L-Glutamyl-tRNA(Glu) + Diphosphate + AMP (R05578, EC 6.1.1.17). Catalysed by glutamyl-tRNA synthetase: gltX (BN118_2831).
(2) L-Glutamyl-tRNA(Glu) <=> (S)-4-Amino-5-oxopentanoate. L-Glutamyl-tRNA(Glu) + NADPH + H+ <=> (S)-4-Amino-5-oxopentanoate + tRNA(Glu) + NADP+ (R04109, EC 1.2.1.70). Catalysed by glutamyl-tRNA reductase: hemA (BN118_3029).
(3) (S)-4-Amino-5-oxopentanoate <=> 5-Aminolevulinate. 5-Aminolevulinate <=> (S)-4-Amino-5-oxopentanoate (R02272, EC 5.4.3.8). Catalysed by glutamate-1-semialdehyde 2,1-aminomutase: hemL (BN118_0332).
(4) 5-Aminolevulinate <=> Porphobilinogen. 2 5-Aminolevulinate <=> Porphobilinogen + 2 H2O (R00036, EC 4.2.1.24). Catalysed by porphobilinogen synthase: hemB (BN118_2977).
(5) Porphobilinogen <=> Hydroxymethylbilane. 4 Porphobilinogen + H2O <=> Hydroxymethylbilane + 4 Ammonia (R00084, EC 2.5.1.61). Catalysed by hydroxymethylbilane synthase: HemC (BN118_1953).
(6) Hydroxymethylbilane <=> Uroporphyrinogen III. Hydroxymethylbilane <=> Uroporphyrinogen III + H2O (R03165, EC 4.2.1.75). Catalysed by uroporphyrinogen-III synthase: BN118_1952.
(7) Uroporphyrinogen III <=> Coproporphyrinogen III. Uroporphyrinogen III <=> Coproporphyrinogen III + 4 CO2 (R03197, EC 4.1.1.37). Catalysed by uroporphyrinogen decarboxylase: hemE (BN118_0366).
(8) Coproporphyrinogen III <=> Protoporphyrinogen IX. Coproporphyrinogen III + Oxygen <=> Protoporphyrinogen IX + 2 CO2 + 2 H2O (R03220, EC 1.3.3.3). Catalysed by coproporphyrinogen III oxidase: hemF (BN118_0758).
(9) Protoporphyrinogen IX <=> Protoporphyrin. Protoporphyrinogen IX + 3 Acceptor <=> Protoporphyrin + 3 Reduced acceptor (R12605, EC 1.3.99.-). Catalysed by protoporphyrinogen IX oxidase: BN118_0035, BN118_2578.
(10) Protoporphyrin <=> Heme. Protoporphyrin + Fe2+ <=> Heme + 2 H+ (R00310, EC 4.98.1.1). Catalysed by protoporphyrin/coproporphyrin ferrochelatase: hemH (BN118_1523).

## Pimeloyl-ACP biosynthesis, BioC-BioH pathway, malonyl-ACP => pimeloyl-ACP (module M00572, complete in this genome)
(1) Malonyl-[acyl-carrier protein] <=> Malonyl-[acp] methyl ester. S-Adenosyl-L-methionine + Malonyl-[acyl-carrier protein] <=> S-Adenosyl-L-homocysteine + Malonyl-[acp] methyl ester (R09543, EC 2.1.1.197). Catalysed by malonyl-CoA O-methyltransferase: BN118_3470.
(2) Malonyl-[acp] methyl ester <=> 3-Ketoglutaryl-[acp] methyl ester. Malonyl-[acp] methyl ester + Malonyl-[acyl-carrier protein] <=> 3-Ketoglutaryl-[acp] methyl ester + CO2 + Acyl-carrier protein (R10115, EC 2.3.1.179). Catalysed by 3-oxoacyl-[acyl-carrier-protein] synthase II: fabF.
(3) 3-Ketoglutaryl-[acp] methyl ester <=> 3-Hydroxyglutaryl-[acp] methyl ester. 3-Ketoglutaryl-[acp] methyl ester + NADPH + H+ <=> 3-Hydroxyglutaryl-[acp] methyl ester + NADP+ (R10116, EC 1.1.1.100). Catalysed by 3-oxoacyl-[acyl-carrier protein] reductase: BN118_0312, BN118_0395, BN118_0438, BN118_0715, BN118_1188, fabG, BN118_1563, BN118_2365, BN118_3064, BN118_3118, BN118_3132.
(4) 3-Hydroxyglutaryl-[acp] methyl ester <=> Enoylglutaryl-[acp] methyl ester. 3-Hydroxyglutaryl-[acp] methyl ester <=> Enoylglutaryl-[acp] methyl ester + H2O (R10117, EC 4.2.1.59). Catalysed by 3-hydroxyacyl-[acyl-carrier-protein] dehydratase: fabZ.
(5) Enoylglutaryl-[acp] methyl ester <=> Glutaryl-[acp] methyl ester. Enoylglutaryl-[acp] methyl ester + NADPH + H+ <=> Glutaryl-[acp] methyl ester + NADP+ (R10118, EC 1.3.1.10). Catalysed by enoyl-[acyl-carrier protein] reductase I: fabI.
(6) Glutaryl-[acp] methyl ester <=> 3-Ketopimeloyl-[acp] methyl ester. Glutaryl-[acp] methyl ester + Malonyl-[acyl-carrier protein] <=> 3-Ketopimeloyl-[acp] methyl ester + CO2 + Acyl-carrier protein (R10119, EC 2.3.1.179). Catalysed by 3-oxoacyl-[acyl-carrier-protein] synthase II: fabF.
(7) 3-Ketopimeloyl-[acp] methyl ester <=> 3-Hydroxypimeloyl-[acp] methyl ester. 3-Ketopimeloyl-[acp] methyl ester + NADPH + H+ <=> 3-Hydroxypimeloyl-[acp] methyl ester + NADP+ (R10120, EC 1.1.1.100). Catalysed by 3-oxoacyl-[acyl-carrier protein] reductase: BN118_0312, BN118_0395, BN118_0438, BN118_0715, BN118_1188, fabG, BN118_1563, BN118_2365, BN118_3064, BN118_3118, BN118_3132.
(8) 3-Hydroxypimeloyl-[acp] methyl ester <=> Enoylpimeloyl-[acp] methyl ester. 3-Hydroxypimeloyl-[acp] methyl ester <=> Enoylpimeloyl-[acp] methyl ester + H2O (R10121, EC 4.2.1.59). Catalysed by 3-hydroxyacyl-[acyl-carrier-protein] dehydratase: fabZ.
(9) Enoylpimeloyl-[acp] methyl ester <=> Pimeloyl-[acyl-carrier protein] methyl ester. Enoylpimeloyl-[acp] methyl ester + NADPH + H+ <=> Pimeloyl-[acyl-carrier protein] methyl ester + NADP+ (R10122, EC 1.3.1.10). Catalysed by enoyl-[acyl-carrier protein] reductase I: fabI.
(10) Pimeloyl-[acyl-carrier protein] methyl ester <=> Pimeloyl-[acyl-carrier protein]. Pimeloyl-[acyl-carrier protein] methyl ester + H2O <=> Pimeloyl-[acyl-carrier protein] + Methanol (R09725, EC 3.1.1.85). Catalysed by pimeloyl-[acyl-carrier protein] methyl ester esterase: BN118_2024.

## Ubiquinone biosynthesis, prokaryotes, chorismate (+ polyprenyl-PP) => ubiquinol (module M00117, complete in this genome)
(1) Chorismate <=> 4-Hydroxybenzoate. 4-Hydroxybenzoate + Pyruvate <=> Chorismate (R01302, EC 4.1.3.40). Catalysed by chorismate lyase: BN118_1320.
(2) 4-Hydroxybenzoate + all-trans-Polyprenyl diphosphate <=> 4-Hydroxy-3-polyprenylbenzoate. all-trans-Polyprenyl diphosphate + 4-Hydroxybenzoate <=> 4-Hydroxy-3-polyprenylbenzoate + Diphosphate (R05000, EC 2.5.1.39). Catalysed by 4-hydroxybenzoate polyprenyltransferase: BN118_2939.
(3) 4-Hydroxy-3-polyprenylbenzoate <=> 2-Polyprenylphenol. 2-Polyprenylphenol + CO2 <=> 4-Hydroxy-3-polyprenylbenzoate (R04985, EC 4.1.1.98). Catalysed by 4-hydroxy-3-polyprenylbenzoate decarboxylase: ubiD (BN118_2485); flavin prenyltransferase: BN118_3025.
(4) 2-Polyprenylphenol <=> 2-Polyprenyl-6-hydroxyphenol. 2-Polyprenylphenol + NADPH + H+ + Oxygen <=> 2-Polyprenyl-6-hydroxyphenol + NADP+ + H2O (R08768, EC 1.14.13.240). Catalysed by 2-polyprenylphenol 6-hydroxylase: BN118_0293.
(5) 2-Polyprenyl-6-hydroxyphenol <=> 2-Polyprenyl-6-methoxyphenol. 2-Polyprenyl-6-hydroxyphenol + S-Adenosyl-L-methionine <=> 2-Polyprenyl-6-methoxyphenol + S-Adenosyl-L-homocysteine (R08769, EC 2.1.1.222). Catalysed by 2-polyprenyl-6-hydroxyphenyl methylase / 3-demethylubiquinone-9 3-methyltransferase: ubiG (BN118_1281).
(6) 2-Polyprenyl-6-methoxyphenol <=> 2-Methoxy-6-all-trans-polyprenyl-1,4-benzoquinol. 2-Polyprenyl-6-methoxyphenol + Oxygen <=> 2-Methoxy-6-all-trans-polyprenyl-1,4-benzoquinol + H2O (R12658, EC 1.14.13.-). Catalysed by 2-octaprenyl-6-methoxyphenol hydroxylase: BN118_3676.
(7) 2-Methoxy-6-all-trans-polyprenyl-1,4-benzoquinol <=> 5-Methoxy-2-methyl-3-(all-trans-polyprenyl)benzene-1,4-diol. S-Adenosyl-L-methionine + 2-Methoxy-6-all-trans-polyprenyl-1,4-benzoquinol <=> S-Adenosyl-L-homocysteine + 5-Methoxy-2-methyl-3-(all-trans-polyprenyl)benzene-1,4-diol (R09737, EC 2.1.1.201). Catalysed by demethylmenaquinone methyltransferase / 2-methoxy-6-polyprenyl-1,4-benzoquinol methylase: ubiE (BN118_0520).
(8) 5-Methoxy-2-methyl-3-(all-trans-polyprenyl)benzene-1,4-diol <=> 3-Demethylubiquinol. 5-Methoxy-2-methyl-3-(all-trans-polyprenyl)benzene-1,4-diol + Reduced acceptor + Oxygen <=> 3-Demethylubiquinol + Acceptor + H2O (R12067, EC 1.14.99.60). Catalysed by 3-demethoxyubiquinol 3-hydroxylase: BN118_2817.
(9) 3-Demethylubiquinol <=> Ubiquinol. S-Adenosyl-L-methionine + 3-Demethylubiquinol <=> S-Adenosyl-L-homocysteine + Ubiquinol (R12657, EC 2.1.1.64). Catalysed by 2-polyprenyl-6-hydroxyphenyl methylase / 3-demethylubiquinone-9 3-methyltransferase: ubiG.

## Methylcitrate cycle (module M00982, complete in this genome)
(1) Oxaloacetate + Propanoyl-CoA <=> 2-Methylcitrate. 2-Methylcitrate + CoA <=> Propanoyl-CoA + Oxaloacetate + H2O (R00931, EC 2.3.3.5). Catalysed by 2-methylcitrate synthase: prpC.
(2) 2-Methylcitrate <=> 2-Methyl-trans-aconitate. 2-Methylcitrate <=> 2-Methyl-trans-aconitate + H2O (R11263, EC 4.2.1.117). Catalysed by 2-methylcitrate dehydratase (2-methyl-trans-aconitate forming): acnA (BN118_2575).
(3) 2-Methyl-trans-aconitate <=> (Z)-But-2-ene-1,2,3-tricarboxylate (R11264, EC 5.3.3.-). Catalysed by 2-methylaconitate isomerase: BN118_2576.
Alternative to steps 2-3: 2-Methylcitrate <=> (Z)-But-2-ene-1,2,3-tricarboxylate. 2-Methylcitrate <=> (Z)-But-2-ene-1,2,3-tricarboxylate + H2O (R04424, EC 4.2.1.79). Catalysed by 2-methylcitrate dehydratase: prpD (BN118_2577).
(4) (Z)-But-2-ene-1,2,3-tricarboxylate <=> (2S,3R)-3-Hydroxybutane-1,2,3-tricarboxylate. (2S,3R)-3-Hydroxybutane-1,2,3-tricarboxylate <=> (Z)-But-2-ene-1,2,3-tricarboxylate + H2O (R04425, EC 4.2.1.99). Catalysed by aconitate hydratase 2 / 2-methylisocitrate dehydratase: acnB; aconitate hydratase A / 2-methylisocitrate dehydratase: acnA.
(5) (2S,3R)-3-Hydroxybutane-1,2,3-tricarboxylate <=> Succinate. (2S,3R)-3-Hydroxybutane-1,2,3-tricarboxylate <=> Pyruvate + Succinate (R00409, EC 4.1.3.30). Catalysed by isocitrate/methylisocitrate lyase: aceA (BN118_2044).
(6) Succinate <=> Fumarate. Reaction R02164 (sdhA, sdhB, sdhC, sdhD), as in step 8 of module M00009.
(7) Fumarate <=> (S)-Malate. Reaction R01082 (fumC), as in step 9 of module M00009.
(8) (S)-Malate <=> Oxaloacetate. Reaction R00342 (mdH), as in step 10 of module M00009.

## Deoxyribonucleotide biosynthesis, ADP/GDP/CDP/UDP => dATP/dGTP/dCTP/dUTP (module M00053, complete in this genome)
(1) ADP <=> dADP. dADP + Thioredoxin disulfide + H2O <=> Thioredoxin + ADP (R02017, EC 1.17.4.1). Catalysed by ribonucleoside-diphosphate reductase alpha chain: nrdA (BN118_2836); ribonucleoside-diphosphate reductase beta chain: nrdB (BN118_2837).
(2) dADP <=> dATP. ATP + dADP <=> ADP + dATP (R01137, EC 2.7.4.6). Catalysed by nucleoside-diphosphate kinase: ndk (BN118_1740).
(3) New starting compound: GDP <=> dGDP. dGDP + Thioredoxin disulfide + H2O <=> GDP + Thioredoxin (R02019, EC 1.17.4.1). Catalysed by ribonucleoside-diphosphate reductase alpha chain: nrdA; ribonucleoside-diphosphate reductase beta chain: nrdB.
(4) dGDP <=> dGTP. ATP + dGDP <=> ADP + dGTP (R01857, EC 2.7.4.6). Catalysed by nucleoside-diphosphate kinase: ndk.
(5) New starting compound: CDP <=> dCDP. dCDP + Thioredoxin disulfide + H2O <=> Thioredoxin + CDP (R02024, EC 1.17.4.1). Catalysed by ribonucleoside-diphosphate reductase alpha chain: nrdA; ribonucleoside-diphosphate reductase beta chain: nrdB.
(6) dCDP <=> dCTP. ATP + dCDP <=> ADP + dCTP (R02326, EC 2.7.4.6). Catalysed by nucleoside-diphosphate kinase: ndk.
(7) New starting compound: UDP <=> dUDP. dUDP + Thioredoxin disulfide + H2O <=> Thioredoxin + UDP (R02018, EC 1.17.4.1). Catalysed by ribonucleoside-diphosphate reductase alpha chain: nrdA; ribonucleoside-diphosphate reductase beta chain: nrdB.
(8) dUDP <=> dUTP. ATP + dUDP <=> ADP + dUTP (R02331, EC 2.7.4.6). Catalysed by nucleoside-diphosphate kinase: ndk.

## Siroheme biosynthesis, glutamyl-tRNA => siroheme (module M00846, complete in this genome)
(1) L-Glutamyl-tRNA(Glu) <=> (S)-4-Amino-5-oxopentanoate. Reaction R04109 (hemA), as in step 2 of module M00121.
(2) (S)-4-Amino-5-oxopentanoate <=> 5-Aminolevulinate. Reaction R02272 (hemL), as in step 3 of module M00121.
(3) 5-Aminolevulinate <=> Porphobilinogen. Reaction R00036 (hemB), as in step 4 of module M00121.
(4) Porphobilinogen <=> Hydroxymethylbilane. Reaction R00084 (HemC), as in step 5 of module M00121.
(5) Hydroxymethylbilane <=> Uroporphyrinogen III. Reaction R03165 (BN118_1952), as in step 6 of module M00121.
(6) Uroporphyrinogen III <=> Precorrin 2. 2 S-Adenosyl-L-methionine + Uroporphyrinogen III <=> 2 S-Adenosyl-L-homocysteine + Precorrin 2 (R03194, EC 2.1.1.107). Catalysed by uroporphyrin-III C-methyltransferase / precorrin-2 dehydrogenase / sirohydrochlorin ferrochelatase: cysG (BN118_2490); uroporphyrin-III C-methyltransferase: BN118_1951.
(7) Precorrin 2 <=> Sirohydrochlorin. Precorrin 2 + NAD+ <=> Sirohydrochlorin + NADH + H+ (R03947, EC 1.3.1.76). Catalysed by uroporphyrin-III C-methyltransferase / precorrin-2 dehydrogenase / sirohydrochlorin ferrochelatase: cysG.
(8) Sirohydrochlorin <=> Siroheme. Siroheme + 2 H+ <=> Fe2+ + Sirohydrochlorin (R02864, EC 4.99.1.4). Catalysed by uroporphyrin-III C-methyltransferase / precorrin-2 dehydrogenase / sirohydrochlorin ferrochelatase: cysG.

## PreQ1 biosynthesis, GTP => 7-Aminomethyl-7-deazaguanine (module M00988, complete in this genome)
(1) GTP <=> Formamidopyrimidine nucleoside triphosphate. GTP + H2O <=> Formamidopyrimidine nucleoside triphosphate (R00428, EC 3.5.4.16). Catalysed by GTP cyclohydrolase IB: BN118_0631.
(2) Formamidopyrimidine nucleoside triphosphate <=> 2,5-Diaminopyrimidine nucleoside triphosphate. Formamidopyrimidine nucleoside triphosphate + H2O <=> 2,5-Diaminopyrimidine nucleoside triphosphate + Formate (R05046, EC 3.5.4.16). Catalysed by GTP cyclohydrolase IB: BN118_0631.
(3) 2,5-Diaminopyrimidine nucleoside triphosphate <=> 2,5-Diamino-6-(5'-triphosphoryl-3',4'-trihydroxy-2'-oxopentyl)-amino-4-oxopyrimidine (R05048, EC 3.5.4.16). Catalysed by GTP cyclohydrolase IB: BN118_0631.
(4) 2,5-Diamino-6-(5'-triphosphoryl-3',4'-trihydroxy-2'-oxopentyl)-amino-4-oxopyrimidine <=> 7,8-Dihydroneopterin 3'-triphosphate. 7,8-Dihydroneopterin 3'-triphosphate + H2O <=> 2,5-Diamino-6-(5'-triphosphoryl-3',4'-trihydroxy-2'-oxopentyl)-amino-4-oxopyrimidine (R04639, EC 3.5.4.16). Catalysed by GTP cyclohydrolase IB: BN118_0631.
(5) 7,8-Dihydroneopterin 3'-triphosphate <=> 6-Carboxy-5,6,7,8-tetrahydropterin. 7,8-Dihydroneopterin 3'-triphosphate + H2O <=> 6-Carboxy-5,6,7,8-tetrahydropterin + Acetaldehyde + Triphosphate (R09959, EC 4.1.2.50). Catalysed by 6-pyruvoyltetrahydropterin/6-carboxytetrahydropterin synthase: BN118_2472.
(6) 6-Carboxy-5,6,7,8-tetrahydropterin <=> 7-Carboxy-7-carbaguanine. 6-Carboxy-5,6,7,8-tetrahydropterin <=> 7-Carboxy-7-carbaguanine + Ammonia (R10002, EC 4.3.99.3). Catalysed by 7-carboxy-7-deazaguanine synthase: BN118_2471.
(7) 7-Carboxy-7-carbaguanine <=> 7-Cyano-7-carbaguanine. 2 ATP + Ammonia + 7-Carboxy-7-carbaguanine <=> 2 AMP + 2 Diphosphate + 7-Cyano-7-carbaguanine (R09978, EC 6.3.4.20). Catalysed by 7-cyano-7-deazaguanine synthase: BN118_0400.
(8) 7-Cyano-7-carbaguanine <=> 7-Aminomethyl-7-carbaguanine. 7-Aminomethyl-7-carbaguanine + 2 NADP+ <=> 7-Cyano-7-carbaguanine + 2 NADPH + 2 H+ (R07605, EC 1.7.1.13). Catalysed by 7-cyano-7-deazaguanine reductase: BN118_2045.

## Shikimate pathway, phosphoenolpyruvate + erythrose-4P => chorismate (module M00022, complete in this genome)
(1) Phosphoenolpyruvate + D-Erythrose 4-phosphate <=> 2-Dehydro-3-deoxy-D-arabino-heptonate 7-phosphate. Phosphoenolpyruvate + D-Erythrose 4-phosphate + H2O <=> 2-Dehydro-3-deoxy-D-arabino-heptonate 7-phosphate + Orthophosphate (R01826, EC 2.5.1.54). Catalysed by 3-deoxy-7-phosphoheptulonate synthase: aroG (BN118_2911).
(2) 2-Dehydro-3-deoxy-D-arabino-heptonate 7-phosphate <=> 3-Dehydroquinate. 2-Dehydro-3-deoxy-D-arabino-heptonate 7-phosphate <=> 3-Dehydroquinate + Orthophosphate (R03083, EC 4.2.3.4). Catalysed by 3-dehydroquinate synthase: aroB (BN118_2968).
(3) 3-Dehydroquinate <=> 3-Dehydroshikimate. 3-Dehydroquinate <=> 3-Dehydroshikimate + H2O (R03084, EC 4.2.1.10). Catalysed by 3-dehydroquinate dehydratase II: aroQ (BN118_2851).
(4) 3-Dehydroshikimate <=> Shikimate. Shikimate + NADP+ <=> 3-Dehydroshikimate + NADPH + H+ (R02413, EC 1.1.1.25). Catalysed by shikimate dehydrogenase: aroE (BN118_2857).
(5) Shikimate <=> Shikimate 3-phosphate. ATP + Shikimate <=> ADP + Shikimate 3-phosphate (R02412, EC 2.7.1.71). Catalysed by shikimate kinase: aroK (BN118_2969).
(6) Shikimate 3-phosphate <=> 5-O-(1-Carboxyvinyl)-3-phosphoshikimate. Phosphoenolpyruvate + Shikimate 3-phosphate <=> Orthophosphate + 5-O-(1-Carboxyvinyl)-3-phosphoshikimate (R03460, EC 2.5.1.19). Catalysed by 3-phosphoshikimate 1-carboxyvinyltransferase: aroA (BN118_1287).
(7) 5-O-(1-Carboxyvinyl)-3-phosphoshikimate <=> Chorismate. 5-O-(1-Carboxyvinyl)-3-phosphoshikimate <=> Chorismate + Orthophosphate (R01714, EC 4.2.3.5). Catalysed by chorismate synthase: aroC (BN118_1118).

## UDP-MurNAc biosynthesis, Fru-6P => UDP-MurNAc (module M00995, complete in this genome)
(1) D-Fructose 6-phosphate <=> D-Glucosamine 6-phosphate. L-Glutamine + D-Fructose 6-phosphate <=> L-Glutamate + D-Glucosamine 6-phosphate (R00768, EC 2.6.1.16). Catalysed by glutamine---fructose-6-phosphate transaminase (isomerizing): glmS (BN118_3287).
(2) D-Glucosamine 6-phosphate <=> alpha-D-Glucosamine 1-phosphate. alpha-D-Glucosamine 1-phosphate <=> D-Glucosamine 6-phosphate (R02060, EC 5.4.2.10). Catalysed by phosphoglucosamine mutase: mrsA (BN118_1487).
(3) alpha-D-Glucosamine 1-phosphate <=> N-Acetyl-alpha-D-glucosamine 1-phosphate. Acetyl-CoA + alpha-D-Glucosamine 1-phosphate <=> CoA + N-Acetyl-alpha-D-glucosamine 1-phosphate (R05332, EC 2.3.1.157). Catalysed by bifunctional UDP-N-acetylglucosamine pyrophosphorylase / glucosamine-1-phosphate N-acetyltransferase: glmU (BN118_3528).
(4) N-Acetyl-alpha-D-glucosamine 1-phosphate <=> UDP-N-acetyl-alpha-D-glucosamine. UTP + N-Acetyl-alpha-D-glucosamine 1-phosphate <=> Diphosphate + UDP-N-acetyl-alpha-D-glucosamine (R00416, EC 2.7.7.23). Catalysed by bifunctional UDP-N-acetylglucosamine pyrophosphorylase / glucosamine-1-phosphate N-acetyltransferase: glmU.
(5) UDP-N-acetyl-alpha-D-glucosamine <=> UDP-N-acetyl-3-(1-carboxyvinyl)-D-glucosamine. Phosphoenolpyruvate + UDP-N-acetyl-alpha-D-glucosamine <=> UDP-N-acetyl-3-(1-carboxyvinyl)-D-glucosamine + Orthophosphate (R00660, EC 2.5.1.7). Catalysed by UDP-N-acetylglucosamine 1-carboxyvinyltransferase: murA (BN118_3563).
(6) UDP-N-acetyl-3-(1-carboxyvinyl)-D-glucosamine <=> UDP-N-acetylmuramate. UDP-N-acetylmuramate + NAD+ <=> UDP-N-acetyl-3-(1-carboxyvinyl)-D-glucosamine + NADH + H+ (R03191, EC 1.3.1.98). Catalysed by UDP-N-acetylmuramate dehydrogenase: murB (BN118_1516). Alternatively: UDP-N-acetylmuramate + NADP+ <=> UDP-N-acetyl-3-(1-carboxyvinyl)-D-glucosamine + NADPH + H+ (R03192, EC 1.3.1.98). Catalysed by UDP-N-acetylmuramate dehydrogenase: murB.

## Tryptophan biosynthesis, chorismate => tryptophan (module M00023, complete in this genome)
(1) Chorismate <=> Anthranilate. Chorismate + Ammonia <=> Anthranilate + Pyruvate + H2O (R00985, EC 4.1.3.27). Catalysed by anthranilate synthase component I: trpE (BN118_0298); anthranilate synthase component II: trpG (BN118_0299). Alternatively: Chorismate + L-Glutamine <=> Anthranilate + Pyruvate + L-Glutamate (R00986, EC 4.1.3.27). Catalysed by anthranilate synthase component I: trpE; anthranilate synthase component II: trpG.
(2) Anthranilate <=> N-(5-Phospho-D-ribosyl)anthranilate. N-(5-Phospho-D-ribosyl)anthranilate + Diphosphate <=> Anthranilate + 5-Phospho-alpha-D-ribose 1-diphosphate (R01073, EC 2.4.2.18). Catalysed by anthranilate phosphoribosyltransferase: trpD (BN118_0300).
(3) N-(5-Phospho-D-ribosyl)anthranilate <=> 1-(2-Carboxyphenylamino)-1-deoxy-D-ribulose 5-phosphate (R03509, EC 5.3.1.24). Catalysed by phosphoribosylanthranilate isomerase: trpF (BN118_1146).
(4) 1-(2-Carboxyphenylamino)-1-deoxy-D-ribulose 5-phosphate <=> Indoleglycerol phosphate. 1-(2-Carboxyphenylamino)-1-deoxy-D-ribulose 5-phosphate <=> Indoleglycerol phosphate + CO2 + H2O (R03508, EC 4.1.1.48). Catalysed by indole-3-glycerol phosphate synthase: trpC (BN118_0301).
(5) Indoleglycerol phosphate <=> L-Tryptophan. L-Serine + Indoleglycerol phosphate <=> L-Tryptophan + D-Glyceraldehyde 3-phosphate + H2O (R02722, EC 4.2.1.20). Catalysed by tryptophan synthase alpha chain: trpA (BN118_2667); tryptophan synthase beta chain: trpB (BN118_2668).

## Ornithine biosynthesis, glutamate => ornithine (module M00028, complete in this genome)
(1) L-Glutamate <=> N-Acetyl-L-glutamate. Acetyl-CoA + L-Glutamate <=> CoA + N-Acetyl-L-glutamate (R00259, EC 2.3.1.1). Catalysed by glutamate N-acetyltransferase / amino-acid N-acetyltransferase: argJ (BN118_0054); amino-acid N-acetyltransferase: argA (BN118_2260); N-acetylglutamate synthase: BN118_0004.
(2) N-Acetyl-L-glutamate <=> N-Acetyl-L-glutamate 5-phosphate. ATP + N-Acetyl-L-glutamate <=> ADP + N-Acetyl-L-glutamate 5-phosphate (R02649, EC 2.7.2.8). Catalysed by acetylglutamate kinase: argB (BN118_0194).
(3) N-Acetyl-L-glutamate 5-phosphate <=> N-Acetyl-L-glutamate 5-semialdehyde. N-Acetyl-L-glutamate 5-semialdehyde + Orthophosphate + NADP+ <=> N-Acetyl-L-glutamate 5-phosphate + NADPH + H+ (R03443, EC 1.2.1.38). Catalysed by N-acetyl-gamma-glutamyl-phosphate reductase: argC (BN118_2870).
(4) N-Acetyl-L-glutamate 5-semialdehyde <=> N-Acetylornithine. N-Acetylornithine + 2-Oxoglutarate <=> N-Acetyl-L-glutamate 5-semialdehyde + L-Glutamate (R02283, EC 2.6.1.11). Catalysed by acetylornithine/N-succinyldiaminopimelate aminotransferase: argM, argD.
(5) N-Acetylornithine <=> L-Ornithine. N-Acetylornithine + H2O <=> Acetate + L-Ornithine (R00669, EC 3.5.1.16). Catalysed by acetylornithine deacetylase: BN118_2671, BN118_3298. Alternatively: N-Acetylornithine + L-Glutamate <=> L-Ornithine + N-Acetyl-L-glutamate (R02282, EC 2.3.1.35). Catalysed by glutamate N-acetyltransferase / amino-acid N-acetyltransferase: argJ.

## Glyoxylate cycle (module M00012, complete in this genome)
(1) Acetyl-CoA + Oxaloacetate <=> Citrate. Reaction R00351 (BN118_2001, gltA, prpC), as in step 1 of module M00009.
(2) Citrate <=> cis-Aconitate. Reaction R01325 (acnB, acnA), as in step 2 of module M00009.
(3) cis-Aconitate <=> Isocitrate. Reaction R01900 (acnB, acnA), as in step 2 of module M00009.
(4) Isocitrate <=> Glyoxylate. Isocitrate <=> Succinate + Glyoxylate (R00479, EC 4.1.3.1). Catalysed by isocitrate/methylisocitrate lyase: aceA.
(5) Acetyl-CoA + Glyoxylate <=> (S)-Malate. (S)-Malate + CoA <=> Acetyl-CoA + H2O + Glyoxylate (R00472, EC 2.3.3.9). Catalysed by malate synthase: glcB (BN118_2943).
(6) (S)-Malate <=> Oxaloacetate. Reaction R00342 (mdH), as in step 10 of module M00009.

## Glycolysis, core module involving three-carbon compounds (module M00002, complete in this genome)
(1) Glycerone phosphate <=> D-Glyceraldehyde 3-phosphate. D-Glyceraldehyde 3-phosphate <=> Glycerone phosphate (R01015, EC 5.3.1.1). Catalysed by triosephosphate isomerase (TIM): tpiA (BN118_0705).
(2) D-Glyceraldehyde 3-phosphate <=> 3-Phospho-D-glyceroyl phosphate. D-Glyceraldehyde 3-phosphate + Orthophosphate + NAD+ <=> 3-Phospho-D-glyceroyl phosphate + NADH + H+ (R01061, EC 1.2.1.12). Catalysed by glyceraldehyde 3-phosphate dehydrogenase (phosphorylating): hexC (BN118_1339).
(3) 3-Phospho-D-glyceroyl phosphate <=> 3-Phospho-D-glycerate. ATP + 3-Phospho-D-glycerate <=> ADP + 3-Phospho-D-glyceroyl phosphate (R01512, EC 2.7.2.3). Catalysed by phosphoglycerate kinase: pgk (BN118_1340).
(4) 3-Phospho-D-glycerate <=> 2-Phospho-D-glycerate. 2-Phospho-D-glycerate <=> 3-Phospho-D-glycerate (R01518, EC 5.4.2.11). Catalysed by 2,3-bisphosphoglycerate-dependent phosphoglycerate mutase: gpmA (BN118_3462); 2,3-bisphosphoglycerate-dependent phosphoglycerate mutase: gpmB (BN118_1112).
(5) 2-Phospho-D-glycerate <=> Phosphoenolpyruvate. 2-Phospho-D-glycerate <=> Phosphoenolpyruvate + H2O (R00658, EC 4.2.1.11). Catalysed by enolase 1/2/3: eno (BN118_2592).
(6) Phosphoenolpyruvate <=> Pyruvate. ATP + Pyruvate <=> ADP + Phosphoenolpyruvate (R00200, EC 2.7.1.40). Catalysed by pyruvate kinase: pykA (BN118_0095).

## Threonine biosynthesis, aspartate => homoserine => threonine (module M00018, complete in this genome)
(1) L-Aspartate <=> 4-Phospho-L-aspartate. Reaction R00480 (ask), as in step 1 of module M00016.
(2) 4-Phospho-L-aspartate <=> L-Aspartate 4-semialdehyde. Reaction R02291 (asd), as in step 2 of module M00016.
(3) L-Aspartate 4-semialdehyde <=> L-Homoserine. L-Homoserine + NAD+ <=> L-Aspartate 4-semialdehyde + NADH + H+ (R01773, EC 1.1.1.3). Catalysed by homoserine dehydrogenase: BN118_0644. Alternatively: L-Homoserine + NADP+ <=> L-Aspartate 4-semialdehyde + NADPH + H+ (R01775, EC 1.1.1.3). Catalysed by homoserine dehydrogenase: BN118_0644.
(4) L-Homoserine <=> O-Phospho-L-homoserine. ATP + L-Homoserine <=> ADP + O-Phospho-L-homoserine (R01771, EC 2.7.1.39). Catalysed by homoserine kinase type II: thrB (BN118_2306).
(5) O-Phospho-L-homoserine <=> L-Threonine. O-Phospho-L-homoserine + H2O <=> L-Threonine + Orthophosphate (R01466, EC 4.2.3.1). Catalysed by threonine synthase: thrC (BN118_0645), BN118_2634.

## Pyrimidine deoxyribonucleotide biosynthesis, UDP => dTTP (module M00938, complete in this genome)
(1) UDP <=> dUDP. Reaction R02018 (nrdA, nrdB), as in step 7 of module M00053.
(2) dUDP <=> dUTP. Reaction R02331 (ndk), as in step 8 of module M00053.
(3) dUTP <=> dUMP. dUTP + H2O <=> dUMP + Diphosphate (R02100, EC 3.6.1.23). Catalysed by dUTP diphosphatase: dut (BN118_1991).
(4) dUMP <=> dTMP. dUMP + 5,10-Methylenetetrahydrofolate <=> Dihydrofolate + dTMP (R02101, EC 2.1.1.45). Catalysed by thymidylate synthase: BN118_2819.
(5) dTMP <=> dTDP. ATP + dTMP <=> ADP + dTDP (R02094, EC 2.7.4.9). Catalysed by dTMP kinase: tmk (BN118_1249).
(6) dTDP <=> dTTP. ATP + dTDP <=> ADP + dTTP (R02093, EC 2.7.4.6). Catalysed by nucleoside-diphosphate kinase: ndk.

## Guanine ribonucleotide biosynthesis, IMP => GDP,GTP (module M00050, complete in this genome)
(1) IMP <=> Xanthosine 5'-phosphate. IMP + NAD+ + H2O <=> Xanthosine 5'-phosphate + NADH + H+ (R01130, EC 1.1.1.205). Catalysed by IMP dehydrogenase: guaB (BN118_2439).
(2) Xanthosine 5'-phosphate <=> GMP. ATP + Xanthosine 5'-phosphate + Ammonia <=> AMP + Diphosphate + GMP (R01230, EC 6.3.5.2). Catalysed by GMP synthase (glutamine-hydrolysing): BN118_1094, guaA (BN118_2438). Alternatively: ATP + Xanthosine 5'-phosphate + L-Glutamine + H2O <=> AMP + Diphosphate + GMP + L-Glutamate (R01231, EC 6.3.5.2). Catalysed by GMP synthase (glutamine-hydrolysing): BN118_1094, guaA.
(3) GMP <=> GDP. ATP + GMP <=> ADP + GDP (R00332, EC 2.7.4.8). Catalysed by guanylate kinase: gmK (BN118_1842).
(4) GDP <=> GTP. ATP + GDP <=> ADP + GTP (R00330, EC 2.7.4.6). Catalysed by nucleoside-diphosphate kinase: ndk.

## Pyrimidine ribonucleotide biosynthesis, UMP => UDP/UTP,CDP/CTP (module M00052, complete in this genome)
(1) UMP <=> UDP. ATP + UMP <=> ADP + UDP (R00158, EC 2.7.4.22). Catalysed by uridylate kinase: pyrH (BN118_1078).
(2) UDP <=> UTP. ATP + UDP <=> ADP + UTP (R00156, EC 2.7.4.6). Catalysed by nucleoside-diphosphate kinase: ndk.
(3) UTP <=> CTP. ATP + UTP + Ammonia <=> ADP + Orthophosphate + CTP (R00571, EC 6.3.4.2). Catalysed by CTP synthase: pyrG (BN118_2595). Alternatively: ATP + UTP + L-Glutamine + H2O <=> ADP + Orthophosphate + CTP + L-Glutamate (R00573, EC 6.3.4.2). Catalysed by CTP synthase: pyrG.
(4) CTP <=> CDP. ATP + CDP <=> ADP + CTP (R00570, EC 2.7.4.6). Catalysed by nucleoside-diphosphate kinase: ndk.

## ADP-LDmanHep biosynthesis, sedoheptulose-7P => ADP-LDmanHep (module M00064, complete in this genome)
(1) Sedoheptulose 7-phosphate <=> D-glycero-beta-D-manno-Heptose 7-phosphate (R05645, EC 5.3.1.28). Catalysed by D-sedoheptulose 7-phosphate isomerase: BN118_0190.
(2) D-glycero-beta-D-manno-Heptose 7-phosphate <=> D-glycero-beta-D-manno-Heptose 1,7-bisphosphate. ATP + D-glycero-beta-D-manno-Heptose 7-phosphate <=> ADP + D-glycero-beta-D-manno-Heptose 1,7-bisphosphate (R05646, EC 2.7.1.167). Catalysed by D-glycero-beta-D-manno-heptose-7-phosphate kinase: rfaE (BN118_1293).
(3) D-glycero-beta-D-manno-Heptose 1,7-bisphosphate <=> D-glycero-beta-D-manno-Heptose 1-phosphate. D-glycero-beta-D-manno-Heptose 1,7-bisphosphate + H2O <=> D-glycero-beta-D-manno-Heptose 1-phosphate + Orthophosphate (R05647, EC 3.1.3.82). Catalysed by D-glycero-D-manno-heptose 1,7-bisphosphate phosphatase: BN118_0059.
(4) D-glycero-beta-D-manno-Heptose 1-phosphate <=> ADP-D-glycero-beta-D-manno-heptose. ATP + D-glycero-beta-D-manno-Heptose 1-phosphate <=> Diphosphate + ADP-D-glycero-beta-D-manno-heptose (R05644, EC 2.7.7.70). Catalysed by D-glycero-beta-D-manno-heptose 1-phosphate adenylyltransferase: BN118_0496.
(5) ADP-D-glycero-beta-D-manno-heptose <=> ADP-L-glycero-beta-D-manno-heptose (R05176, EC 5.1.3.20). Catalysed by ADP-L-glycero-D-manno-heptose 6-epimerase: rfaD (BN118_1294).

## Tyrosine degradation, tyrosine => homogentisate (module M00044, complete in this genome)
(1) L-Tyrosine <=> 3-(4-Hydroxyphenyl)pyruvate. L-Tyrosine + 2-Oxoglutarate <=> 3-(4-Hydroxyphenyl)pyruvate + L-Glutamate (R00734, EC 2.6.1.1, 2.6.1.57, 2.6.1.9). Catalysed by aspartate aminotransferase: aspC (BN118_1889); histidinol-phosphate aminotransferase: his1, hisC; aromatic-amino-acid transaminase: tyrB (BN118_1658), tyrB (BN118_3081).
(2) 3-(4-Hydroxyphenyl)pyruvate <=> Homogentisate. 3-(4-Hydroxyphenyl)pyruvate + Oxygen <=> Homogentisate + CO2 (R02521, EC 1.13.11.27). Catalysed by 4-hydroxyphenylpyruvate dioxygenase: bllY (BN118_3160).
(3) Homogentisate <=> 4-Maleylacetoacetate. Homogentisate + Oxygen <=> 4-Maleylacetoacetate (R02519, EC 1.13.11.5). Catalysed by homogentisate 1,2-dioxygenase: hmgA (BN118_2799).
(4) 4-Maleylacetoacetate <=> 4-Fumarylacetoacetate (R03181, EC 5.2.1.2). Catalysed by maleylacetoacetate isomerase: BN118_1203.
(5) 4-Fumarylacetoacetate <=> Acetoacetate + Fumarate. Acetoacetate + Fumarate <=> 4-Fumarylacetoacetate + H2O (R01364, EC 3.7.1.2). Catalysed by fumarylacetoacetase: fahA (BN118_2800).

## Pentose phosphate pathway, non-oxidative phase, fructose-6P => ribose-5P (module M00007, complete in this genome)
(1) D-Fructose 6-phosphate + D-Glyceraldehyde 3-phosphate <=> D-Erythrose 4-phosphate + D-Xylulose 5-phosphate (R01067, EC 2.2.1.1). Catalysed by transketolase: tktA (BN118_1338).
(2) D-Erythrose 4-phosphate + D-Fructose 6-phosphate <=> Sedoheptulose 7-phosphate + D-Glyceraldehyde 3-phosphate. Sedoheptulose 7-phosphate + D-Glyceraldehyde 3-phosphate <=> D-Erythrose 4-phosphate + D-Fructose 6-phosphate (R08575, EC 2.2.1.2). Catalysed by transaldolase: talB (BN118_1108).
(3) Sedoheptulose 7-phosphate + D-Glyceraldehyde 3-phosphate <=> D-Ribose 5-phosphate + D-Xylulose 5-phosphate (R01641, EC 2.2.1.1). Catalysed by transketolase: tktA.
(4) D-Xylulose 5-phosphate <=> D-Ribulose 5-phosphate. D-Ribulose 5-phosphate <=> D-Xylulose 5-phosphate (R01529, EC 5.1.3.1). Catalysed by ribulose-phosphate 3-epimerase: cfxE (BN118_0296).
(5) D-Ribulose 5-phosphate <=> D-Ribose 5-phosphate. D-Ribose 5-phosphate <=> D-Ribulose 5-phosphate (R01056, EC 5.3.1.6). Catalysed by ribose 5-phosphate isomerase A: rpiA (BN118_2264).

## Coenzyme A biosynthesis, pantothenate => CoA (module M00120, complete in this genome)
(1) Pantothenate <=> D-4'-Phosphopantothenate. ATP + Pantothenate <=> ADP + D-4'-Phosphopantothenate (R03018, EC 2.7.1.33). Catalysed by type III pantothenate kinase: baf (BN118_0166).
(2) D-4'-Phosphopantothenate <=> (R)-4'-Phosphopantothenoyl-L-cysteine. CTP + D-4'-Phosphopantothenate + L-Cysteine <=> CMP + Diphosphate + (R)-4'-Phosphopantothenoyl-L-cysteine (R04231, EC 6.3.2.5). Catalysed by phosphopantothenoylcysteine decarboxylase / phosphopantothenate---cysteine ligase: dfp (BN118_1613).
